Model Exported from COBRA Toolbox (emilpaulitz/PCM): MetaCyc:pyrimidine ribonucleotides interconversion
Organism: an organism or community that the file does not name
4 reactions and 5 genes.

1. ATP:UMP phosphotransferase, EC 2.7.4.14, 2.7.4.22
   Adenosine 5-triphosphate + Uridine 5-phosphate <-> Adenosine 5-diphosphate + Uridine diphosphate  (chloroplast)
   Genes: LOC107796242 or LOC107811021

2. ATP:CMP phosphotransferase, EC 2.7.4.14, 2.7.4.25
   Adenosine 5-triphosphate + Cytidine 5-monophosphate <-> Adenosine 5-diphosphate + CDP  (chloroplast)
   Note: Imported from aragem model, gpr from Uniprot

3. ATP:CDP phosphotransferase, EC 2.7.4.6
   Adenosine 5-triphosphate + CDP -> Adenosine 5-diphosphate + Cytidine triphosphate  (chloroplast)
   Genes: LOC107825581 or LOC107829496 or lcl_NW_015908343.1_prot_XP_016458444.1_52072

4. ATP:UDP phosphotransferase, EC 2.7.4.6
   Adenosine 5-triphosphate + Uridine diphosphate -> Adenosine 5-diphosphate + Uridine triphosphate  (chloroplast)
   Genes: LOC107825581 or LOC107829496 or lcl_NW_015908343.1_prot_XP_016458444.1_52072